AGORA2 Salmonella enterica subsp enterica serovar Newport str CVM 19536: Starch and sucrose metabolism
Organism: Salmonella enterica subsp enterica serovar Newport str CVM 19536
24 reactions and 27 genes.

reaction | equation | compartment | EC | gene rule | PMID
AMALT1: Amylomaltase (maltotriose) | Maltose + maltotriose → D-glucose + Maltotetraose | cytosol | 2.4.1.25 | SEEN536_RS43175 | -
MADGBG: beta-glucosidase (methyl-alpha-D-glucoside) | H2O + alpha-Methyl-D-glucoside ⇌ D-glucose + methanol | cytosol | 3.2.1.21 | SEEN536_RS24725 or WP_000871555.1 | -
MBDGBG: beta-glucosidase | H2O + beta-Methylglucoside ⇌ D-glucose + methanol | cytosol | 3.2.1.21 | WP_000871555.1 or SEEN536_RS24725 | -
S1FBFRCTSLT: Sucrose:sucrose 1F-beta-D-fructosyltransferase | 2 Sucrose ⇌ 1F-beta-D-Fructosylsucrose + D-glucose | cytosol | - | SEEN536_RS35695 or WP_000191406.1 | -
AMALT2: Amylomaltase (maltotetraose) | Maltose + Maltotetraose → D-glucose + maltopentaose | cytosol | 2.4.1.25 | SEEN536_RS43175 | -
AMALT3: Amylomaltase (maltopentaose) | Maltose + maltopentaose → D-glucose + Maltohexaose | cytosol | 2.4.1.25 | SEEN536_RS43175 | -
AMALT4: Amylomaltase (maltohexaose) | Maltose + Maltohexaose → D-glucose + maltoheptaose | cytosol | 2.4.1.25 | SEEN536_RS43175 | -
MLTP3: Maltodextrin phosphorylase (maltoheptaose) | maltoheptaose + phosphate ⇌ D-Glucose 1-phosphate + Maltohexaose | cytosol | 2.4.1.1 | SEEN536_RS43170 or WP_000082267.1 | -
G16BPS: 3 phospho D glyceroyl phosphate alpha D glucose 1 phosphate 6 phosphotransferase | 3-Phospho-D-glyceroyl phosphate + D-Glucose 1-phosphate ⇌ 3-Phospho-D-glycerate + Alpha-D-Glucose 1,6-bisphosphate | cytosol | - | SEEN536_RS45085 | -
G1PCT: Glucose-1-phosphate cytidylyltransferase (EC 2.7.7.33) | CTP + D-Glucose 1-phosphate + H+ ⇌ CDPglucose + Diphosphate | cytosol | 2.7.7.33 | WP_000648783.1 or SEEN536_RS35100 | -
MLTP1: Maltodextrin phosphorylase (maltopentaose) | maltopentaose + phosphate ⇌ D-Glucose 1-phosphate + Maltotetraose | cytosol | 2.4.1.1 | SEEN536_RS43170 or WP_000082267.1 | -
MLTP2: Maltodextrin phosphorylase (maltohexaose) | Maltohexaose + phosphate ⇌ D-Glucose 1-phosphate + maltopentaose | cytosol | 2.4.1.1 | WP_000082267.1 or SEEN536_RS43170 | -
BGLA: 1,4-beta-D-Glucan glucohydrolase | cellobiose + H2O → 2 D-glucose | cytosol | 3.2.1.21 | WP_000871555.1 or SEEN536_RS24725 | -
CELLBK: beta-glucoside kinase, cellobiose kinase | ATP + cellobiose → 6-Phospho-beta-D-glucosyl-(1,4)-D-glucose + ADP + H+ | cytosol | - | WP_001257335.1 or SEEN536_RS36240 | -
GLCS1: glycogen synthase (ADPGlc) | ADP alpha-D-glucoside(2-) → ADP + Glycogen + H+ | cytosol | 2.4.1.21 | SEEN536_RS43100 | -
GLCP: glycogen phosphorylase | Glycogen + phosphate → D-Glucose 1-phosphate | cytosol | - | (WP_000082267.1 or SEEN536_RS43170) or (SEEN536_RS43105 or WP_000993424.1) | -
MALT: Alpha-Glucosidase | H2O + Maltose → 2 D-glucose | cytosol | 3.2.1.20 | WP_000107283.1 or SEEN536_RS37855 | -
MALT6PH: maltose-6-phosphate hydrolase | H2O + Maltose 6-phosphate → D-Glucose 6-phosphate + D-glucose | cytosol | 3.2.1.122 | - | -
TRE6PS: alpha,alpha-trehalose-phosphate synthase (UDP-forming) | D-Glucose 6-phosphate + UDPglucose → H+ + alpha,alpha-Trehalose 6-phosphate + UDP | cytosol | 2.4.1.15 | SEEN536_RS34265 | -
TRE6PH: trehalose-6-phosphate hydrolase | H2O + alpha,alpha-Trehalose 6-phosphate → D-Glucose 6-phosphate + D-glucose | cytosol | 3.2.1.93 | SEEN536_RS44310 | -
TRE6PP: trehalose-phosphatase | H2O + alpha,alpha-Trehalose 6-phosphate → phosphate + Trehalose | cytosol | 3.1.3.12 | SEEN536_RS34270 | -
TREH: Alpha, Alpha-Trehalase | H2O + Trehalose → 2 D-glucose | cytosol | 3.2.1.28 | (WP_000612815.1 or SEEN536_RS33620 or WP_000934257.1) or SEEN536_RS42780 | -
MALTATr: maltose O-acetyltransferase | Acetyl-CoA + Maltose ⇌ Acetyl-maltose + CoA | cytosol | 2.3.1.79 | SEEN536_RS38205 or WP_001278792.1 | -
UDPGP: UDPglucose Pyrophosphohydrolase | H2O + UDPglucose → D-Glucose 1-phosphate + 2 H+ + UMP | cytosol | 3.6.1.45, 3.6.1.8, 3.6.1.9 | SEEN536_RS40465 | -

Genes: SEEN536_RS43175, WP_000871555.1, SEEN536_RS24725, WP_001257335.1, SEEN536_RS36240, SEEN536_RS45085, WP_000648783.1, SEEN536_RS35100, WP_000082267.1, SEEN536_RS43170, SEEN536_RS43105, WP_000993424.1, SEEN536_RS43100, WP_000107283.1, SEEN536_RS37855, SEEN536_RS38205, WP_001278792.1, SEEN536_RS35695, WP_000191406.1, SEEN536_RS44310, SEEN536_RS34270, SEEN536_RS34265, WP_000612815.1, SEEN536_RS33620, WP_000934257.1, SEEN536_RS42780, SEEN536_RS40465